# Apolipoprotein C-III precursor (gene APOC3, UniProt P02656, HMDBP01987, locus 11q23.1-q23.2); also called Apo-CIII, ApoC-III (part 30 of 36)

Organism: Homo sapiens

## Associated metabolites
TG(20:3n6/22:2(13Z,16Z)/18:4(6Z,9Z,12Z,15Z)) (PMID 22907079); TG(20:3n6/22:2(13Z,16Z)/20:4(8Z,11Z,14Z,17Z)) (PMID 22907079); TG(20:3n6/22:2(13Z,16Z)/20:5(5Z,8Z,11Z,14Z,17Z)) (PMID 22907079); TG(20:3n6/22:2(13Z,16Z)/22:5(7Z,10Z,13Z,16Z,19Z)) (PMID 22907079); TG(20:3n6/22:2(13Z,16Z)/22:6(4Z,7Z,10Z,13Z,16Z,19Z)) (PMID 22907079); TG(20:3n6/22:2(13Z,16Z)/O-18:0) (PMID 22907079); TG(20:3n6/22:4(7Z,10Z,13Z,16Z)/20:3n6) (PMID 22907079); TG(20:3n6/22:4(7Z,10Z,13Z,16Z)/20:4(5Z,8Z,11Z,14Z)) (PMID 22907079); TG(20:3n6/22:4(7Z,10Z,13Z,16Z)/22:2(13Z,16Z)) (PMID 22907079); TG(20:3n6/22:4(7Z,10Z,13Z,16Z)/22:4(7Z,10Z,13Z,16Z)) (PMID 22907079); TG(20:3n6/22:4(7Z,10Z,13Z,16Z)/22:5(4Z,7Z,10Z,13Z,16Z)) (PMID 22907079); TG(20:3n6/22:4(7Z,10Z,13Z,16Z)/18:3(9Z,12Z,15Z)) (PMID 22907079); TG(20:3n6/22:4(7Z,10Z,13Z,16Z)/18:4(6Z,9Z,12Z,15Z)) (PMID 22907079); TG(20:3n6/22:4(7Z,10Z,13Z,16Z)/20:4(8Z,11Z,14Z,17Z)) (PMID 22907079); TG(20:3n6/22:4(7Z,10Z,13Z,16Z)/20:5(5Z,8Z,11Z,14Z,17Z)) (PMID 22907079); TG(20:3n6/22:4(7Z,10Z,13Z,16Z)/22:5(7Z,10Z,13Z,16Z,19Z)) (PMID 22907079); TG(20:3n6/22:4(7Z,10Z,13Z,16Z)/22:6(4Z,7Z,10Z,13Z,16Z,19Z)) (PMID 22907079); TG(20:3n6/22:4(7Z,10Z,13Z,16Z)/O-18:0) (PMID 22907079); TG(20:3n6/22:5(4Z,7Z,10Z,13Z,16Z)/20:3n6) (PMID 22907079); TG(20:3n6/22:5(4Z,7Z,10Z,13Z,16Z)/20:4(5Z,8Z,11Z,14Z)) (PMID 22907079); TG(20:3n6/22:5(4Z,7Z,10Z,13Z,16Z)/22:2(13Z,16Z)) (PMID 22907079); TG(20:3n6/22:5(4Z,7Z,10Z,13Z,16Z)/22:4(7Z,10Z,13Z,16Z)) (PMID 22907079); TG(20:3n6/22:5(4Z,7Z,10Z,13Z,16Z)/22:5(4Z,7Z,10Z,13Z,16Z)) (PMID 22907079); TG(20:3n6/22:5(4Z,7Z,10Z,13Z,16Z)/18:3(9Z,12Z,15Z)) (PMID 22907079); TG(20:3n6/22:5(4Z,7Z,10Z,13Z,16Z)/18:4(6Z,9Z,12Z,15Z)) (PMID 22907079); TG(20:3n6/22:5(4Z,7Z,10Z,13Z,16Z)/20:4(8Z,11Z,14Z,17Z)) (PMID 22907079); TG(20:3n6/22:5(4Z,7Z,10Z,13Z,16Z)/20:5(5Z,8Z,11Z,14Z,17Z)) (PMID 22907079); TG(20:3n6/22:5(4Z,7Z,10Z,13Z,16Z)/22:5(7Z,10Z,13Z,16Z,19Z)) (PMID 22907079); TG(20:3n6/22:5(4Z,7Z,10Z,13Z,16Z)/22:6(4Z,7Z,10Z,13Z,16Z,19Z)) (PMID 22907079); TG(20:3n6/22:5(4Z,7Z,10Z,13Z,16Z)/O-18:0) (PMID 22907079); TG(20:3n6/18:3(9Z,12Z,15Z)/20:3n6) (PMID 22907079); TG(20:3n6/18:3(9Z,12Z,15Z)/20:4(5Z,8Z,11Z,14Z)) (PMID 22907079); TG(20:3n6/18:3(9Z,12Z,15Z)/22:2(13Z,16Z)) (PMID 22907079); TG(20:3n6/18:3(9Z,12Z,15Z)/22:4(7Z,10Z,13Z,16Z)) (PMID 22907079); TG(20:3n6/18:3(9Z,12Z,15Z)/22:5(4Z,7Z,10Z,13Z,16Z)) (PMID 22907079); TG(20:3n6/18:3(9Z,12Z,15Z)/18:3(9Z,12Z,15Z)) (PMID 22907079); TG(20:3n6/18:3(9Z,12Z,15Z)/18:4(6Z,9Z,12Z,15Z)) (PMID 22907079); TG(20:3n6/18:3(9Z,12Z,15Z)/20:4(8Z,11Z,14Z,17Z)) (PMID 22907079); TG(20:3n6/18:3(9Z,12Z,15Z)/20:5(5Z,8Z,11Z,14Z,17Z)) (PMID 22907079); TG(20:3n6/18:3(9Z,12Z,15Z)/22:5(7Z,10Z,13Z,16Z,19Z)) (PMID 22907079); TG(20:3n6/18:3(9Z,12Z,15Z)/22:6(4Z,7Z,10Z,13Z,16Z,19Z)) (PMID 22907079); TG(20:3n6/18:3(9Z,12Z,15Z)/O-18:0) (PMID 22907079); TG(20:3n6/18:4(6Z,9Z,12Z,15Z)/20:3n6) (PMID 22907079); TG(20:3n6/18:4(6Z,9Z,12Z,15Z)/20:4(5Z,8Z,11Z,14Z)) (PMID 22907079); TG(20:3n6/18:4(6Z,9Z,12Z,15Z)/22:2(13Z,16Z)) (PMID 22907079); TG(20:3n6/18:4(6Z,9Z,12Z,15Z)/22:4(7Z,10Z,13Z,16Z)) (PMID 22907079); TG(20:3n6/18:4(6Z,9Z,12Z,15Z)/22:5(4Z,7Z,10Z,13Z,16Z)) (PMID 22907079); TG(20:3n6/18:4(6Z,9Z,12Z,15Z)/18:3(9Z,12Z,15Z)) (PMID 22907079); TG(20:3n6/18:4(6Z,9Z,12Z,15Z)/18:4(6Z,9Z,12Z,15Z)) (PMID 22907079); TG(20:3n6/18:4(6Z,9Z,12Z,15Z)/20:4(8Z,11Z,14Z,17Z)) (PMID 22907079); TG(20:3n6/18:4(6Z,9Z,12Z,15Z)/20:5(5Z,8Z,11Z,14Z,17Z)) (PMID 22907079); TG(20:3n6/18:4(6Z,9Z,12Z,15Z)/22:5(7Z,10Z,13Z,16Z,19Z)) (PMID 22907079); TG(20:3n6/18:4(6Z,9Z,12Z,15Z)/22:6(4Z,7Z,10Z,13Z,16Z,19Z)) (PMID 22907079); TG(20:3n6/18:4(6Z,9Z,12Z,15Z)/O-18:0) (PMID 22907079); TG(20:3n6/20:4(8Z,11Z,14Z,17Z)/20:3n6) (PMID 22907079); TG(20:3n6/20:4(8Z,11Z,14Z,17Z)/20:4(5Z,8Z,11Z,14Z)) (PMID 22907079); TG(20:3n6/20:4(8Z,11Z,14Z,17Z)/22:2(13Z,16Z)) (PMID 22907079); TG(20:3n6/20:4(8Z,11Z,14Z,17Z)/22:4(7Z,10Z,13Z,16Z)) (PMID 22907079); TG(20:3n6/20:4(8Z,11Z,14Z,17Z)/22:5(4Z,7Z,10Z,13Z,16Z)) (PMID 22907079); TG(20:3n6/20:4(8Z,11Z,14Z,17Z)/18:3(9Z,12Z,15Z)) (PMID 22907079); TG(20:3n6/20:4(8Z,11Z,14Z,17Z)/18:4(6Z,9Z,12Z,15Z)) (PMID 22907079); TG(20:3n6/20:4(8Z,11Z,14Z,17Z)/20:4(8Z,11Z,14Z,17Z)) (PMID 22907079); TG(20:3n6/20:4(8Z,11Z,14Z,17Z)/20:5(5Z,8Z,11Z,14Z,17Z)) (PMID 22907079); TG(20:3n6/20:4(8Z,11Z,14Z,17Z)/22:5(7Z,10Z,13Z,16Z,19Z)) (PMID 22907079); TG(20:3n6/20:4(8Z,11Z,14Z,17Z)/22:6(4Z,7Z,10Z,13Z,16Z,19Z)) (PMID 22907079); TG(20:3n6/20:4(8Z,11Z,14Z,17Z)/O-18:0) (PMID 22907079); TG(20:3n6/20:5(5Z,8Z,11Z,14Z,17Z)/20:3n6) (PMID 22907079); TG(20:3n6/20:5(5Z,8Z,11Z,14Z,17Z)/20:4(5Z,8Z,11Z,14Z)) (PMID 22907079); TG(20:3n6/20:5(5Z,8Z,11Z,14Z,17Z)/22:2(13Z,16Z)) (PMID 22907079); TG(20:3n6/20:5(5Z,8Z,11Z,14Z,17Z)/22:4(7Z,10Z,13Z,16Z)) (PMID 22907079); TG(20:3n6/20:5(5Z,8Z,11Z,14Z,17Z)/22:5(4Z,7Z,10Z,13Z,16Z)) (PMID 22907079); TG(20:3n6/20:5(5Z,8Z,11Z,14Z,17Z)/18:3(9Z,12Z,15Z)) (PMID 22907079); TG(20:3n6/20:5(5Z,8Z,11Z,14Z,17Z)/18:4(6Z,9Z,12Z,15Z)) (PMID 22907079); TG(20:3n6/20:5(5Z,8Z,11Z,14Z,17Z)/20:4(8Z,11Z,14Z,17Z)) (PMID 22907079); TG(20:3n6/20:5(5Z,8Z,11Z,14Z,17Z)/20:5(5Z,8Z,11Z,14Z,17Z)) (PMID 22907079); TG(20:3n6/20:5(5Z,8Z,11Z,14Z,17Z)/22:5(7Z,10Z,13Z,16Z,19Z)) (PMID 22907079); TG(20:3n6/20:5(5Z,8Z,11Z,14Z,17Z)/22:6(4Z,7Z,10Z,13Z,16Z,19Z)) (PMID 22907079); TG(20:3n6/20:5(5Z,8Z,11Z,14Z,17Z)/O-18:0) (PMID 22907079); TG(20:3n6/22:5(7Z,10Z,13Z,16Z,19Z)/20:3n6) (PMID 22907079); TG(20:3n6/22:5(7Z,10Z,13Z,16Z,19Z)/20:4(5Z,8Z,11Z,14Z)) (PMID 22907079); TG(20:3n6/22:5(7Z,10Z,13Z,16Z,19Z)/22:2(13Z,16Z)) (PMID 22907079); TG(20:3n6/22:5(7Z,10Z,13Z,16Z,19Z)/22:4(7Z,10Z,13Z,16Z)) (PMID 22907079); TG(20:3n6/22:5(7Z,10Z,13Z,16Z,19Z)/22:5(4Z,7Z,10Z,13Z,16Z)) (PMID 22907079); TG(20:3n6/22:5(7Z,10Z,13Z,16Z,19Z)/18:3(9Z,12Z,15Z)) (PMID 22907079); TG(20:3n6/22:5(7Z,10Z,13Z,16Z,19Z)/18:4(6Z,9Z,12Z,15Z)) (PMID 22907079); TG(20:3n6/22:5(7Z,10Z,13Z,16Z,19Z)/20:4(8Z,11Z,14Z,17Z)) (PMID 22907079); TG(20:3n6/22:5(7Z,10Z,13Z,16Z,19Z)/20:5(5Z,8Z,11Z,14Z,17Z)) (PMID 22907079); TG(20:3n6/22:5(7Z,10Z,13Z,16Z,19Z)/22:5(7Z,10Z,13Z,16Z,19Z)) (PMID 22907079); TG(20:3n6/22:5(7Z,10Z,13Z,16Z,19Z)/22:6(4Z,7Z,10Z,13Z,16Z,19Z)) (PMID 22907079); TG(20:3n6/22:5(7Z,10Z,13Z,16Z,19Z)/O-18:0) (PMID 22907079); TG(20:3n6/22:6(4Z,7Z,10Z,13Z,16Z,19Z)/20:3n6) (PMID 22907079); TG(20:3n6/22:6(4Z,7Z,10Z,13Z,16Z,19Z)/20:4(5Z,8Z,11Z,14Z)) (PMID 22907079); TG(20:3n6/22:6(4Z,7Z,10Z,13Z,16Z,19Z)/22:2(13Z,16Z)) (PMID 22907079); TG(20:3n6/22:6(4Z,7Z,10Z,13Z,16Z,19Z)/22:4(7Z,10Z,13Z,16Z)) (PMID 22907079); TG(20:3n6/22:6(4Z,7Z,10Z,13Z,16Z,19Z)/22:5(4Z,7Z,10Z,13Z,16Z)) (PMID 22907079); TG(20:3n6/22:6(4Z,7Z,10Z,13Z,16Z,19Z)/18:3(9Z,12Z,15Z)) (PMID 22907079); TG(20:3n6/22:6(4Z,7Z,10Z,13Z,16Z,19Z)/18:4(6Z,9Z,12Z,15Z)) (PMID 22907079); TG(20:3n6/22:6(4Z,7Z,10Z,13Z,16Z,19Z)/20:4(8Z,11Z,14Z,17Z)) (PMID 22907079); TG(20:3n6/22:6(4Z,7Z,10Z,13Z,16Z,19Z)/20:5(5Z,8Z,11Z,14Z,17Z)) (PMID 22907079); TG(20:3n6/22:6(4Z,7Z,10Z,13Z,16Z,19Z)/22:5(7Z,10Z,13Z,16Z,19Z)) (PMID 22907079); TG(20:3n6/22:6(4Z,7Z,10Z,13Z,16Z,19Z)/22:6(4Z,7Z,10Z,13Z,16Z,19Z)) (PMID 22907079); TG(20:3n6/22:6(4Z,7Z,10Z,13Z,16Z,19Z)/O-18:0) (PMID 22907079); TG(20:3n6/O-18:0/20:3n6) (PMID 22907079); TG(20:3n6/O-18:0/20:4(5Z,8Z,11Z,14Z)) (PMID 22907079); TG(20:3n6/O-18:0/22:2(13Z,16Z)) (PMID 22907079); TG(20:3n6/O-18:0/22:4(7Z,10Z,13Z,16Z)) (PMID 22907079); TG(20:3n6/O-18:0/22:5(4Z,7Z,10Z,13Z,16Z)) (PMID 22907079); TG(20:3n6/O-18:0/18:3(9Z,12Z,15Z)) (PMID 22907079); TG(20:3n6/O-18:0/18:4(6Z,9Z,12Z,15Z)) (PMID 22907079); TG(20:3n6/O-18:0/20:4(8Z,11Z,14Z,17Z)) (PMID 22907079); TG(20:3n6/O-18:0/20:5(5Z,8Z,11Z,14Z,17Z)) (PMID 22907079); TG(20:3n6/O-18:0/22:5(7Z,10Z,13Z,16Z,19Z)) (PMID 22907079); TG(20:3n6/O-18:0/22:6(4Z,7Z,10Z,13Z,16Z,19Z)) (PMID 22907079); TG(20:4(5Z,8Z,11Z,14Z)/14:0/22:2(13Z,16Z)) (PMID 22907079); TG(20:4(5Z,8Z,11Z,14Z)/14:0/22:4(7Z,10Z,13Z,16Z)) (PMID 22907079); TG(20:4(5Z,8Z,11Z,14Z)/14:0/22:5(4Z,7Z,10Z,13Z,16Z)) (PMID 22907079); TG(20:4(5Z,8Z,11Z,14Z)/14:0/18:4(6Z,9Z,12Z,15Z)) (PMID 22907079); TG(20:4(5Z,8Z,11Z,14Z)/14:0/20:4(8Z,11Z,14Z,17Z)) (PMID 22907079); TG(20:4(5Z,8Z,11Z,14Z)/14:0/20:5(5Z,8Z,11Z,14Z,17Z)) (PMID 22907079); TG(20:4(5Z,8Z,11Z,14Z)/14:0/22:5(7Z,10Z,13Z,16Z,19Z)) (PMID 22907079); TG(20:4(5Z,8Z,11Z,14Z)/14:0/22:6(4Z,7Z,10Z,13Z,16Z,19Z)) (PMID 22907079); TG(20:4(5Z,8Z,11Z,14Z)/14:0/O-18:0) (PMID 22907079); TG(20:4(5Z,8Z,11Z,14Z)/15:0/20:4(5Z,8Z,11Z,14Z)) (PMID 22907079); TG(20:4(5Z,8Z,11Z,14Z)/15:0/22:2(13Z,16Z)) (PMID 22907079); TG(20:4(5Z,8Z,11Z,14Z)/15:0/22:4(7Z,10Z,13Z,16Z)) (PMID 22907079); TG(20:4(5Z,8Z,11Z,14Z)/15:0/22:5(4Z,7Z,10Z,13Z,16Z)) (PMID 22907079); TG(20:4(5Z,8Z,11Z,14Z)/15:0/18:3(9Z,12Z,15Z)) (PMID 22907079); TG(20:4(5Z,8Z,11Z,14Z)/15:0/18:4(6Z,9Z,12Z,15Z)) (PMID 22907079); TG(20:4(5Z,8Z,11Z,14Z)/15:0/20:4(8Z,11Z,14Z,17Z)) (PMID 22907079); TG(20:4(5Z,8Z,11Z,14Z)/15:0/20:5(5Z,8Z,11Z,14Z,17Z)) (PMID 22907079); TG(20:4(5Z,8Z,11Z,14Z)/15:0/22:5(7Z,10Z,13Z,16Z,19Z)) (PMID 22907079); TG(20:4(5Z,8Z,11Z,14Z)/15:0/22:6(4Z,7Z,10Z,13Z,16Z,19Z)) (PMID 22907079); TG(20:4(5Z,8Z,11Z,14Z)/15:0/O-18:0) (PMID 22907079); TG(20:4(5Z,8Z,11Z,14Z)/16:0/20:4(5Z,8Z,11Z,14Z)) (PMID 22907079); TG(20:4(5Z,8Z,11Z,14Z)/16:0/22:2(13Z,16Z)) (PMID 22907079); TG(20:4(5Z,8Z,11Z,14Z)/16:0/22:4(7Z,10Z,13Z,16Z)) (PMID 22907079); TG(20:4(5Z,8Z,11Z,14Z)/16:0/22:5(4Z,7Z,10Z,13Z,16Z)) (PMID 22907079); TG(20:4(5Z,8Z,11Z,14Z)/16:0/18:4(6Z,9Z,12Z,15Z)) (PMID 22907079); TG(20:4(5Z,8Z,11Z,14Z)/16:0/20:4(8Z,11Z,14Z,17Z)) (PMID 22907079); TG(20:4(5Z,8Z,11Z,14Z)/16:0/20:5(5Z,8Z,11Z,14Z,17Z)) (PMID 22907079); TG(20:4(5Z,8Z,11Z,14Z)/16:0/22:5(7Z,10Z,13Z,16Z,19Z)) (PMID 22907079); TG(20:4(5Z,8Z,11Z,14Z)/16:0/O-18:0) (PMID 22907079); TG(20:4(5Z,8Z,11Z,14Z)/18:0/20:4(5Z,8Z,11Z,14Z)) (PMID 22907079); TG(20:4(5Z,8Z,11Z,14Z)/18:0/22:2(13Z,16Z)) (PMID 22907079); TG(20:4(5Z,8Z,11Z,14Z)/18:0/22:4(7Z,10Z,13Z,16Z)) (PMID 22907079); TG(20:4(5Z,8Z,11Z,14Z)/18:0/22:5(4Z,7Z,10Z,13Z,16Z)) (PMID 22907079); TG(20:4(5Z,8Z,11Z,14Z)/18:0/18:4(6Z,9Z,12Z,15Z)) (PMID 22907079); TG(20:4(5Z,8Z,11Z,14Z)/18:0/20:4(8Z,11Z,14Z,17Z)) (PMID 22907079); TG(20:4(5Z,8Z,11Z,14Z)/18:0/20:5(5Z,8Z,11Z,14Z,17Z)) (PMID 22907079); TG(20:4(5Z,8Z,11Z,14Z)/18:0/22:5(7Z,10Z,13Z,16Z,19Z)) (PMID 22907079); TG(20:4(5Z,8Z,11Z,14Z)/18:0/22:6(4Z,7Z,10Z,13Z,16Z,19Z)) (PMID 22907079); TG(20:4(5Z,8Z,11Z,14Z)/18:0/O-18:0) (PMID 22907079); TG(20:4(5Z,8Z,11Z,14Z)/20:0/20:4(5Z,8Z,11Z,14Z)) (PMID 22907079); TG(20:4(5Z,8Z,11Z,14Z)/20:0/22:2(13Z,16Z)) (PMID 22907079); TG(20:4(5Z,8Z,11Z,14Z)/20:0/22:4(7Z,10Z,13Z,16Z)) (PMID 22907079); TG(20:4(5Z,8Z,11Z,14Z)/20:0/22:5(4Z,7Z,10Z,13Z,16Z)) (PMID 22907079); TG(20:4(5Z,8Z,11Z,14Z)/20:0/18:3(9Z,12Z,15Z)) (PMID 22907079); TG(20:4(5Z,8Z,11Z,14Z)/20:0/18:4(6Z,9Z,12Z,15Z)) (PMID 22907079); TG(20:4(5Z,8Z,11Z,14Z)/20:0/20:4(8Z,11Z,14Z,17Z)) (PMID 22907079); TG(20:4(5Z,8Z,11Z,14Z)/20:0/20:5(5Z,8Z,11Z,14Z,17Z)) (PMID 22907079); TG(20:4(5Z,8Z,11Z,14Z)/20:0/22:5(7Z,10Z,13Z,16Z,19Z)) (PMID 22907079); TG(20:4(5Z,8Z,11Z,14Z)/20:0/22:6(4Z,7Z,10Z,13Z,16Z,19Z)) (PMID 22907079); TG(20:4(5Z,8Z,11Z,14Z)/20:0/O-18:0) (PMID 22907079); TG(20:4(5Z,8Z,11Z,14Z)/22:0/20:4(5Z,8Z,11Z,14Z)) (PMID 22907079); TG(20:4(5Z,8Z,11Z,14Z)/22:0/22:2(13Z,16Z)) (PMID 22907079); TG(20:4(5Z,8Z,11Z,14Z)/22:0/22:4(7Z,10Z,13Z,16Z)) (PMID 22907079); TG(20:4(5Z,8Z,11Z,14Z)/22:0/22:5(4Z,7Z,10Z,13Z,16Z)) (PMID 22907079); TG(20:4(5Z,8Z,11Z,14Z)/22:0/18:3(9Z,12Z,15Z)) (PMID 22907079); TG(20:4(5Z,8Z,11Z,14Z)/22:0/18:4(6Z,9Z,12Z,15Z)) (PMID 22907079); TG(20:4(5Z,8Z,11Z,14Z)/22:0/20:4(8Z,11Z,14Z,17Z)) (PMID 22907079); TG(20:4(5Z,8Z,11Z,14Z)/22:0/20:5(5Z,8Z,11Z,14Z,17Z)) (PMID 22907079); TG(20:4(5Z,8Z,11Z,14Z)/22:0/22:5(7Z,10Z,13Z,16Z,19Z)) (PMID 22907079); TG(20:4(5Z,8Z,11Z,14Z)/22:0/22:6(4Z,7Z,10Z,13Z,16Z,19Z)) (PMID 22907079); TG(20:4(5Z,8Z,11Z,14Z)/22:0/O-18:0) (PMID 22907079); TG(20:4(5Z,8Z,11Z,14Z)/24:0/20:4(5Z,8Z,11Z,14Z)) (PMID 22907079); TG(20:4(5Z,8Z,11Z,14Z)/24:0/22:2(13Z,16Z)) (PMID 22907079); TG(20:4(5Z,8Z,11Z,14Z)/24:0/22:4(7Z,10Z,13Z,16Z)) (PMID 22907079); TG(20:4(5Z,8Z,11Z,14Z)/24:0/22:5(4Z,7Z,10Z,13Z,16Z)) (PMID 22907079); TG(20:4(5Z,8Z,11Z,14Z)/24:0/18:3(9Z,12Z,15Z)) (PMID 22907079); TG(20:4(5Z,8Z,11Z,14Z)/24:0/18:4(6Z,9Z,12Z,15Z)) (PMID 22907079); TG(20:4(5Z,8Z,11Z,14Z)/24:0/20:4(8Z,11Z,14Z,17Z)) (PMID 22907079); TG(20:4(5Z,8Z,11Z,14Z)/24:0/20:5(5Z,8Z,11Z,14Z,17Z)) (PMID 22907079); TG(20:4(5Z,8Z,11Z,14Z)/24:0/22:5(7Z,10Z,13Z,16Z,19Z)) (PMID 22907079); TG(20:4(5Z,8Z,11Z,14Z)/24:0/22:6(4Z,7Z,10Z,13Z,16Z,19Z)) (PMID 22907079); TG(20:4(5Z,8Z,11Z,14Z)/24:0/O-18:0) (PMID 22907079); TG(20:4(5Z,8Z,11Z,14Z)/14:1(9Z)/20:4(5Z,8Z,11Z,14Z)) (PMID 22907079); TG(20:4(5Z,8Z,11Z,14Z)/14:1(9Z)/22:2(13Z,16Z)) (PMID 22907079); TG(20:4(5Z,8Z,11Z,14Z)/14:1(9Z)/22:4(7Z,10Z,13Z,16Z)) (PMID 22907079); TG(20:4(5Z,8Z,11Z,14Z)/14:1(9Z)/22:5(4Z,7Z,10Z,13Z,16Z)) (PMID 22907079); TG(20:4(5Z,8Z,11Z,14Z)/14:1(9Z)/18:3(9Z,12Z,15Z)) (PMID 22907079); TG(20:4(5Z,8Z,11Z,14Z)/14:1(9Z)/18:4(6Z,9Z,12Z,15Z)) (PMID 22907079); TG(20:4(5Z,8Z,11Z,14Z)/14:1(9Z)/20:4(8Z,11Z,14Z,17Z)) (PMID 22907079); TG(20:4(5Z,8Z,11Z,14Z)/14:1(9Z)/20:5(5Z,8Z,11Z,14Z,17Z)) (PMID 22907079); TG(20:4(5Z,8Z,11Z,14Z)/14:1(9Z)/22:5(7Z,10Z,13Z,16Z,19Z)) (PMID 22907079); TG(20:4(5Z,8Z,11Z,14Z)/14:1(9Z)/22:6(4Z,7Z,10Z,13Z,16Z,19Z)) (PMID 22907079); TG(20:4(5Z,8Z,11Z,14Z)/14:1(9Z)/O-18:0) (PMID 22907079); TG(20:4(5Z,8Z,11Z,14Z)/16:1(9Z)/20:4(5Z,8Z,11Z,14Z)) (PMID 22907079); TG(20:4(5Z,8Z,11Z,14Z)/16:1(9Z)/22:2(13Z,16Z)) (PMID 22907079); TG(20:4(5Z,8Z,11Z,14Z)/16:1(9Z)/22:4(7Z,10Z,13Z,16Z)) (PMID 22907079); TG(20:4(5Z,8Z,11Z,14Z)/16:1(9Z)/22:5(4Z,7Z,10Z,13Z,16Z)) (PMID 22907079); TG(20:4(5Z,8Z,11Z,14Z)/16:1(9Z)/18:3(9Z,12Z,15Z)) (PMID 22907079); TG(20:4(5Z,8Z,11Z,14Z)/16:1(9Z)/18:4(6Z,9Z,12Z,15Z)) (PMID 22907079); TG(20:4(5Z,8Z,11Z,14Z)/16:1(9Z)/20:4(8Z,11Z,14Z,17Z)) (PMID 22907079); TG(20:4(5Z,8Z,11Z,14Z)/16:1(9Z)/20:5(5Z,8Z,11Z,14Z,17Z)) (PMID 22907079); TG(20:4(5Z,8Z,11Z,14Z)/16:1(9Z)/22:5(7Z,10Z,13Z,16Z,19Z)) (PMID 22907079); TG(20:4(5Z,8Z,11Z,14Z)/16:1(9Z)/22:6(4Z,7Z,10Z,13Z,16Z,19Z)) (PMID 22907079); TG(20:4(5Z,8Z,11Z,14Z)/16:1(9Z)/O-18:0) (PMID 22907079); TG(20:4(5Z,8Z,11Z,14Z)/18:1(11Z)/22:2(13Z,16Z)) (PMID 22907079); TG(20:4(5Z,8Z,11Z,14Z)/18:1(11Z)/22:4(7Z,10Z,13Z,16Z)) (PMID 22907079); TG(20:4(5Z,8Z,11Z,14Z)/18:1(11Z)/22:5(4Z,7Z,10Z,13Z,16Z)) (PMID 22907079); TG(20:4(5Z,8Z,11Z,14Z)/18:1(11Z)/18:3(9Z,12Z,15Z)) (PMID 22907079); TG(20:4(5Z,8Z,11Z,14Z)/18:1(11Z)/18:4(6Z,9Z,12Z,15Z)) (PMID 22907079); TG(20:4(5Z,8Z,11Z,14Z)/18:1(11Z)/20:4(8Z,11Z,14Z,17Z)) (PMID 22907079); TG(20:4(5Z,8Z,11Z,14Z)/18:1(11Z)/20:5(5Z,8Z,11Z,14Z,17Z)) (PMID 22907079); TG(20:4(5Z,8Z,11Z,14Z)/18:1(11Z)/22:5(7Z,10Z,13Z,16Z,19Z)) (PMID 22907079); TG(20:4(5Z,8Z,11Z,14Z)/18:1(11Z)/22:6(4Z,7Z,10Z,13Z,16Z,19Z)) (PMID 22907079); TG(20:4(5Z,8Z,11Z,14Z)/18:1(11Z)/O-18:0) (PMID 22907079); TG(20:4(5Z,8Z,11Z,14Z)/18:1(9Z)/20:4(5Z,8Z,11Z,14Z)) (PMID 22907079); TG(20:4(5Z,8Z,11Z,14Z)/18:1(9Z)/22:2(13Z,16Z)) (PMID 22907079); TG(20:4(5Z,8Z,11Z,14Z)/18:1(9Z)/22:4(7Z,10Z,13Z,16Z)) (PMID 22907079); TG(20:4(5Z,8Z,11Z,14Z)/18:1(9Z)/22:5(4Z,7Z,10Z,13Z,16Z)) (PMID 22907079); TG(20:4(5Z,8Z,11Z,14Z)/18:1(9Z)/18:4(6Z,9Z,12Z,15Z)) (PMID 22907079); TG(20:4(5Z,8Z,11Z,14Z)/18:1(9Z)/20:4(8Z,11Z,14Z,17Z)) (PMID 22907079); TG(20:4(5Z,8Z,11Z,14Z)/18:1(9Z)/O-18:0) (PMID 22907079); TG(20:4(5Z,8Z,11Z,14Z)/20:1(11Z)/20:4(5Z,8Z,11Z,14Z)) (PMID 22907079); TG(20:4(5Z,8Z,11Z,14Z)/20:1(11Z)/22:2(13Z,16Z)) (PMID 22907079); TG(20:4(5Z,8Z,11Z,14Z)/20:1(11Z)/22:4(7Z,10Z,13Z,16Z)) (PMID 22907079); TG(20:4(5Z,8Z,11Z,14Z)/20:1(11Z)/22:5(4Z,7Z,10Z,13Z,16Z)) (PMID 22907079); TG(20:4(5Z,8Z,11Z,14Z)/20:1(11Z)/18:3(9Z,12Z,15Z)) (PMID 22907079); TG(20:4(5Z,8Z,11Z,14Z)/20:1(11Z)/18:4(6Z,9Z,12Z,15Z)) (PMID 22907079); TG(20:4(5Z,8Z,11Z,14Z)/20:1(11Z)/20:4(8Z,11Z,14Z,17Z)) (PMID 22907079); TG(20:4(5Z,8Z,11Z,14Z)/20:1(11Z)/20:5(5Z,8Z,11Z,14Z,17Z)) (PMID 22907079); TG(20:4(5Z,8Z,11Z,14Z)/20:1(11Z)/22:5(7Z,10Z,13Z,16Z,19Z)) (PMID 22907079); TG(20:4(5Z,8Z,11Z,14Z)/20:1(11Z)/22:6(4Z,7Z,10Z,13Z,16Z,19Z)) (PMID 22907079); TG(20:4(5Z,8Z,11Z,14Z)/20:1(11Z)/O-18:0) (PMID 22907079); TG(20:4(5Z,8Z,11Z,14Z)/20:3(5Z,8Z,11Z)/20:4(5Z,8Z,11Z,14Z)) (PMID 22907079); TG(20:4(5Z,8Z,11Z,14Z)/20:3(5Z,8Z,11Z)/22:2(13Z,16Z)) (PMID 22907079); TG(20:4(5Z,8Z,11Z,14Z)/20:3(5Z,8Z,11Z)/22:4(7Z,10Z,13Z,16Z)) (PMID 22907079); TG(20:4(5Z,8Z,11Z,14Z)/20:3(5Z,8Z,11Z)/22:5(4Z,7Z,10Z,13Z,16Z)) (PMID 22907079); TG(20:4(5Z,8Z,11Z,14Z)/20:3(5Z,8Z,11Z)/18:3(9Z,12Z,15Z)) (PMID 22907079); TG(20:4(5Z,8Z,11Z,14Z)/20:3(5Z,8Z,11Z)/18:4(6Z,9Z,12Z,15Z)) (PMID 22907079); TG(20:4(5Z,8Z,11Z,14Z)/20:3(5Z,8Z,11Z)/20:4(8Z,11Z,14Z,17Z)) (PMID 22907079); TG(20:4(5Z,8Z,11Z,14Z)/20:3(5Z,8Z,11Z)/20:5(5Z,8Z,11Z,14Z,17Z)) (PMID 22907079); TG(20:4(5Z,8Z,11Z,14Z)/20:3(5Z,8Z,11Z)/22:5(7Z,10Z,13Z,16Z,19Z)) (PMID 22907079); TG(20:4(5Z,8Z,11Z,14Z)/20:3(5Z,8Z,11Z)/22:6(4Z,7Z,10Z,13Z,16Z,19Z)) (PMID 22907079); TG(20:4(5Z,8Z,11Z,14Z)/20:3(5Z,8Z,11Z)/O-18:0) (PMID 22907079); TG(20:4(5Z,8Z,11Z,14Z)/22:1(13Z)/20:4(5Z,8Z,11Z,14Z)) (PMID 22907079); TG(20:4(5Z,8Z,11Z,14Z)/22:1(13Z)/22:2(13Z,16Z)) (PMID 22907079); TG(20:4(5Z,8Z,11Z,14Z)/22:1(13Z)/22:4(7Z,10Z,13Z,16Z)) (PMID 22907079); TG(20:4(5Z,8Z,11Z,14Z)/22:1(13Z)/22:5(4Z,7Z,10Z,13Z,16Z)) (PMID 22907079); TG(20:4(5Z,8Z,11Z,14Z)/22:1(13Z)/18:3(9Z,12Z,15Z)) (PMID 22907079); TG(20:4(5Z,8Z,11Z,14Z)/22:1(13Z)/18:4(6Z,9Z,12Z,15Z)) (PMID 22907079); TG(20:4(5Z,8Z,11Z,14Z)/22:1(13Z)/20:4(8Z,11Z,14Z,17Z)) (PMID 22907079); TG(20:4(5Z,8Z,11Z,14Z)/22:1(13Z)/20:5(5Z,8Z,11Z,14Z,17Z)) (PMID 22907079); TG(20:4(5Z,8Z,11Z,14Z)/22:1(13Z)/22:5(7Z,10Z,13Z,16Z,19Z)) (PMID 22907079); TG(20:4(5Z,8Z,11Z,14Z)/22:1(13Z)/22:6(4Z,7Z,10Z,13Z,16Z,19Z)) (PMID 22907079); TG(20:4(5Z,8Z,11Z,14Z)/22:1(13Z)/O-18:0) (PMID 22907079); TG(20:4(5Z,8Z,11Z,14Z)/24:1(15Z)/20:4(5Z,8Z,11Z,14Z)) (PMID 22907079); TG(20:4(5Z,8Z,11Z,14Z)/24:1(15Z)/22:2(13Z,16Z)) (PMID 22907079); TG(20:4(5Z,8Z,11Z,14Z)/24:1(15Z)/22:4(7Z,10Z,13Z,16Z)) (PMID 22907079); TG(20:4(5Z,8Z,11Z,14Z)/24:1(15Z)/22:5(4Z,7Z,10Z,13Z,16Z)) (PMID 22907079); TG(20:4(5Z,8Z,11Z,14Z)/24:1(15Z)/18:3(9Z,12Z,15Z)) (PMID 22907079); TG(20:4(5Z,8Z,11Z,14Z)/24:1(15Z)/18:4(6Z,9Z,12Z,15Z)) (PMID 22907079); TG(20:4(5Z,8Z,11Z,14Z)/24:1(15Z)/20:4(8Z,11Z,14Z,17Z)) (PMID 22907079); TG(20:4(5Z,8Z,11Z,14Z)/24:1(15Z)/20:5(5Z,8Z,11Z,14Z,17Z)) (PMID 22907079); TG(20:4(5Z,8Z,11Z,14Z)/24:1(15Z)/22:5(7Z,10Z,13Z,16Z,19Z)) (PMID 22907079); TG(20:4(5Z,8Z,11Z,14Z)/24:1(15Z)/22:6(4Z,7Z,10Z,13Z,16Z,19Z)) (PMID 22907079); TG(20:4(5Z,8Z,11Z,14Z)/24:1(15Z)/O-18:0) (PMID 22907079); TG(20:4(5Z,8Z,11Z,14Z)/18:2(9Z,12Z)/20:4(5Z,8Z,11Z,14Z)) (PMID 22907079); TG(20:4(5Z,8Z,11Z,14Z)/18:2(9Z,12Z)/22:2(13Z,16Z)) (PMID 22907079); TG(20:4(5Z,8Z,11Z,14Z)/18:2(9Z,12Z)/22:4(7Z,10Z,13Z,16Z)) (PMID 22907079); TG(20:4(5Z,8Z,11Z,14Z)/18:2(9Z,12Z)/22:5(4Z,7Z,10Z,13Z,16Z)) (PMID 22907079); TG(20:4(5Z,8Z,11Z,14Z)/18:2(9Z,12Z)/18:4(6Z,9Z,12Z,15Z)) (PMID 22907079); TG(20:4(5Z,8Z,11Z,14Z)/18:2(9Z,12Z)/20:4(8Z,11Z,14Z,17Z)) (PMID 22907079); TG(20:4(5Z,8Z,11Z,14Z)/18:2(9Z,12Z)/O-18:0) (PMID 22907079); TG(20:4(5Z,8Z,11Z,14Z)/18:3(6Z,9Z,12Z)/20:4(5Z,8Z,11Z,14Z)) (PMID 22907079); TG(20:4(5Z,8Z,11Z,14Z)/18:3(6Z,9Z,12Z)/22:2(13Z,16Z)) (PMID 22907079); TG(20:4(5Z,8Z,11Z,14Z)/18:3(6Z,9Z,12Z)/22:4(7Z,10Z,13Z,16Z)) (PMID 22907079); TG(20:4(5Z,8Z,11Z,14Z)/18:3(6Z,9Z,12Z)/22:5(4Z,7Z,10Z,13Z,16Z)) (PMID 22907079); TG(20:4(5Z,8Z,11Z,14Z)/18:3(6Z,9Z,12Z)/18:3(9Z,12Z,15Z)) (PMID 22907079); TG(20:4(5Z,8Z,11Z,14Z)/18:3(6Z,9Z,12Z)/18:4(6Z,9Z,12Z,15Z)) (PMID 22907079); TG(20:4(5Z,8Z,11Z,14Z)/18:3(6Z,9Z,12Z)/20:4(8Z,11Z,14Z,17Z)) (PMID 22907079); TG(20:4(5Z,8Z,11Z,14Z)/18:3(6Z,9Z,12Z)/20:5(5Z,8Z,11Z,14Z,17Z)) (PMID 22907079); TG(20:4(5Z,8Z,11Z,14Z)/18:3(6Z,9Z,12Z)/22:5(7Z,10Z,13Z,16Z,19Z)) (PMID 22907079); TG(20:4(5Z,8Z,11Z,14Z)/18:3(6Z,9Z,12Z)/22:6(4Z,7Z,10Z,13Z,16Z,19Z)) (PMID 22907079); TG(20:4(5Z,8Z,11Z,14Z)/18:3(6Z,9Z,12Z)/O-18:0) (PMID 22907079); TG(20:4(5Z,8Z,11Z,14Z)/20:2n6/20:4(5Z,8Z,11Z,14Z)) (PMID 22907079); TG(20:4(5Z,8Z,11Z,14Z)/20:2n6/22:2(13Z,16Z)) (PMID 22907079); TG(20:4(5Z,8Z,11Z,14Z)/20:2n6/22:4(7Z,10Z,13Z,16Z)) (PMID 22907079); TG(20:4(5Z,8Z,11Z,14Z)/20:2n6/22:5(4Z,7Z,10Z,13Z,16Z)) (PMID 22907079); TG(20:4(5Z,8Z,11Z,14Z)/20:2n6/18:3(9Z,12Z,15Z)) (PMID 22907079); TG(20:4(5Z,8Z,11Z,14Z)/20:2n6/18:4(6Z,9Z,12Z,15Z)) (PMID 22907079); TG(20:4(5Z,8Z,11Z,14Z)/20:2n6/20:4(8Z,11Z,14Z,17Z)) (PMID 22907079); TG(20:4(5Z,8Z,11Z,14Z)/20:2n6/20:5(5Z,8Z,11Z,14Z,17Z)) (PMID 22907079); TG(20:4(5Z,8Z,11Z,14Z)/20:2n6/22:5(7Z,10Z,13Z,16Z,19Z)) (PMID 22907079); TG(20:4(5Z,8Z,11Z,14Z)/20:2n6/22:6(4Z,7Z,10Z,13Z,16Z,19Z)) (PMID 22907079); TG(20:4(5Z,8Z,11Z,14Z)/20:2n6/O-18:0) (PMID 22907079); TG(20:4(5Z,8Z,11Z,14Z)/20:3n6/20:4(5Z,8Z,11Z,14Z)) (PMID 22907079); TG(20:4(5Z,8Z,11Z,14Z)/20:3n6/22:2(13Z,16Z)) (PMID 22907079); TG(20:4(5Z,8Z,11Z,14Z)/20:3n6/22:4(7Z,10Z,13Z,16Z)) (PMID 22907079); TG(20:4(5Z,8Z,11Z,14Z)/20:3n6/22:5(4Z,7Z,10Z,13Z,16Z)) (PMID 22907079); TG(20:4(5Z,8Z,11Z,14Z)/20:3n6/18:3(9Z,12Z,15Z)) (PMID 22907079); TG(20:4(5Z,8Z,11Z,14Z)/20:3n6/18:4(6Z,9Z,12Z,15Z)) (PMID 22907079); TG(20:4(5Z,8Z,11Z,14Z)/20:3n6/20:4(8Z,11Z,14Z,17Z)) (PMID 22907079); TG(20:4(5Z,8Z,11Z,14Z)/20:3n6/20:5(5Z,8Z,11Z,14Z,17Z)) (PMID 22907079); TG(20:4(5Z,8Z,11Z,14Z)/20:3n6/22:5(7Z,10Z,13Z,16Z,19Z)) (PMID 22907079); TG(20:4(5Z,8Z,11Z,14Z)/20:3n6/22:6(4Z,7Z,10Z,13Z,16Z,19Z)) (PMID 22907079); TG(20:4(5Z,8Z,11Z,14Z)/20:3n6/O-18:0) (PMID 22907079); TG(20:4(5Z,8Z,11Z,14Z)/20:4(5Z,8Z,11Z,14Z)/20:4(5Z,8Z,11Z,14Z)) (PMID 22907079); TG(20:4(5Z,8Z,11Z,14Z)/20:4(5Z,8Z,11Z,14Z)/22:2(13Z,16Z)) (PMID 22907079); TG(20:4(5Z,8Z,11Z,14Z)/20:4(5Z,8Z,11Z,14Z)/22:4(7Z,10Z,13Z,16Z)) (PMID 22907079); TG(20:4(5Z,8Z,11Z,14Z)/20:4(5Z,8Z,11Z,14Z)/22:5(4Z,7Z,10Z,13Z,16Z)) (PMID 22907079); TG(20:4(5Z,8Z,11Z,14Z)/20:4(5Z,8Z,11Z,14Z)/18:4(6Z,9Z,12Z,15Z)) (PMID 22907079); TG(20:4(5Z,8Z,11Z,14Z)/20:4(5Z,8Z,11Z,14Z)/20:4(8Z,11Z,14Z,17Z)) (PMID 22907079); TG(20:4(5Z,8Z,11Z,14Z)/20:4(5Z,8Z,11Z,14Z)/20:5(5Z,8Z,11Z,14Z,17Z)) (PMID 22907079); TG(20:4(5Z,8Z,11Z,14Z)/20:4(5Z,8Z,11Z,14Z)/22:5(7Z,10Z,13Z,16Z,19Z)) (PMID 22907079); TG(20:4(5Z,8Z,11Z,14Z)/20:4(5Z,8Z,11Z,14Z)/O-18:0) (PMID 22907079); TG(20:4(5Z,8Z,11Z,14Z)/22:2(13Z,16Z)/20:4(5Z,8Z,11Z,14Z)) (PMID 22907079); TG(20:4(5Z,8Z,11Z,14Z)/22:2(13Z,16Z)/22:2(13Z,16Z)) (PMID 22907079); TG(20:4(5Z,8Z,11Z,14Z)/22:2(13Z,16Z)/22:4(7Z,10Z,13Z,16Z)) (PMID 22907079)